Histidine metabolism in Syntrophomonas sp. DTU018
Subsystem of 1671629.0 (lanl/friendlyNets), a genome-scale metabolic model of Syntrophomonas sp. DTU018. It holds 10 reactions and 9 genes.
The model file names no subsystems; reactions are grouped by the subsystem or pathway that their identifiers have in BiGG, VMH, KEGG or MetaCyc, so a group may be only a fragment of its pathway.

1. 1-(5-phospho-D-ribosyl)-ATP:diphosphate phospho-alpha-D-ribosyl-transferase (rxn00789_c0), EC 2.4.2.17
   ATP + PRPP => Phosphoribosyl-ATP + PPi + H+  (cytosol)
   Genes: HCF70247.1 or HCF70245.1 or HCF70246.1

2. Phosphoribosyl-ATP pyrophosphohydrolase (rxn02834_c0), EC 3.6.1.31
   H2O + Phosphoribosyl-ATP => PPi + 2 H+ + Phosphoribosyl-AMP  (cytosol)
   Genes: HCF70239.1

3. 1-(5-phospho-D-ribosyl)-AMP 1,6-hydrolase (rxn02835_c0), EC 3.5.4.19
   Phosphoribosyl-AMP + H2O <=> phosphoribosylformiminoaicar-phosphate  (cytosol)
   Genes: HCF70239.1

4. N-(5'-Phospho-D-ribosylformimino)-5-amino-1- (5''-phospho-D-ribosyl)-4-imidazolecarboxamide ketol-isomerase (rxn03175_c0), EC 5.3.1.16
   H+ + phosphoribosylformiminoaicar-phosphate <=> phosphoribulosylformimino-AICAR-phosphate  (cytosol)
   Genes: HCF70241.1

5. Imidazole-glycerol-3-phosphate synthase (rxn03135_c0), EC 2.4.2.-, 4.1.3.-, 4.3.2.10
   L-Glutamine + phosphoribulosylformimino-AICAR-phosphate => D-erythro-imidazol-glycerol-phosphate + AICAR + L-Glutamate + 2 H+  (cytosol)
   Genes: HCF70240.1 or HCF70242.1

6. 5-Amino-2-oxopentanoate:2-oxoglutarate aminotransferase (rxn02320_c0), EC 2.6.1.9
   L-Glutamate + imidazole acetol-phosphate => L-histidinol-phosphate + 2-Oxoglutarate  (cytosol)

7. L-Histidinol-phosphate phosphohydrolase (rxn02160_c0), EC 3.1.3.15
   H2O + L-histidinol-phosphate => Phosphate + L-Histidinol  (cytosol)

8. L-Histidinol:NAD+ oxidoreductase (rxn02159_c0), EC 1.1.1.23
   L-Histidinol + NAD <=> L-Histidinal + NADH + H+  (cytosol)
   Genes: HCF70244.1

9. L-Histidinal:NAD+ oxidoreductase (rxn00863_c0), EC 1.1.1.23
   H2O + NAD + L-Histidinal => L-Histidine + NADH + 2 H+  (cytosol)
   Genes: HCF70244.1

10. D-erythro-1-(Imidazol-4-yl)glycerol 3-phosphate hydro-lyase (rxn02473_c0), EC 4.2.1.19
   D-erythro-imidazol-glycerol-phosphate => imidazole acetol-phosphate + H2O  (cytosol)
   Genes: HCF70243.1